Purine catabolism in Shigella flexneri 2002017
Subsystem of AGORA 1.03 Shigella flexneri 2002017, a genome-scale metabolic model of Shigella flexneri 2002017. It holds 12 reactions and 11 genes.

1. Adenosine Deaminase, EC 3.5.4.4
   Adenosine + Water + proton -> Inosine + Ammonium  (cytosol)
   Genes: g.2556.peg.1279

2. Purine-Nucleoside Phosphorylase (Inosine), EC 2.4.2.1, 2.4.2.15
   Inosine + hydrogenphosphate <-> Hypoxanthine + alpha-D-Ribose 1-phosphate  (cytosol)
   Genes: g.2556.peg.4990

3. Purine-Nucleoside Phosphorylase (Deoxyinosine), EC 2.4.2.1, 2.4.2.4
   Deoxyinosine + hydrogenphosphate <-> 2-Deoxy-D-ribose 1-phosphate + Hypoxanthine  (cytosol)
   Genes: g.2556.peg.4990

4. Purine-Nucleoside Phosphorylase (Deoxyadenosine), EC 2.4.2.1
   2-deoxyadenosine + hydrogenphosphate <-> 2-Deoxy-D-ribose 1-phosphate + Adenine  (cytosol)
   Genes: g.2556.peg.4990

5. Purine-Nucleoside Phosphorylase (Deoxyguanosine), EC 2.4.2.1, 2.4.2.4
   Deoxyguanosine + hydrogenphosphate <-> 2-Deoxy-D-ribose 1-phosphate + Guanine  (cytosol)
   Genes: g.2556.peg.4990

6. Guanine Deaminase, EC 3.5.4.3
   Guanine + Water + proton -> Ammonium + Xanthine  (cytosol)
   Genes: g.2556.peg.1279

7. xanthine phosphoribosyltransferase, EC 2.4.2.22, 2.4.2.8
   5-Phospho-alpha-D-ribose 1-diphosphate + Xanthine -> Diphosphate + Xanthosine 5-phosphate  (cytosol)
   Genes: g.2556.peg.334 or g.2556.peg.2683

8. Xanthine:NAD+ Oxidoreductase
   Water + Nicotinamide adenine dinucleotide + Xanthine -> proton + Nicotinamide adenine dinucleotide - reduced + Urate  (cytosol)
   Genes: g.2556.peg.2528 and (g.2556.peg.2206 or g.2556.peg.2252) and g.2556.peg.2326

9. Purine-Nucleoside Phosphorylase (Guanosine), EC 2.4.2.1, 2.4.2.15
   Guanosine + hydrogenphosphate <-> Guanine + alpha-D-Ribose 1-phosphate  (cytosol)
   Genes: g.2556.peg.4990

10. allantoate amidinohydrolase decarboxylating
   allantoate + Water + 2 proton -> carbon dioxide + Ammonium + Ureidoglycine  (cytosol)
   Genes: g.2556.peg.4331

11. Ureidoglycine aminohydrolase
   Water + Ureidoglycine <-> Ammonium + (-)-Ureidoglycolate  (cytosol)
   Genes: g.2556.peg.4331

12. 5-Nucleotidase (IMP), EC 3.1.3.5, 3.1.3.99
   Water + IMP -> Inosine + hydrogenphosphate  (cytosol)
   Genes: g.2556.peg.4193 or g.2556.peg.4126

Genes: g.2556.peg.1279, g.2556.peg.4331, g.2556.peg.4193, g.2556.peg.4126, g.2556.peg.4990, g.2556.peg.334, g.2556.peg.2683, g.2556.peg.2528, g.2556.peg.2206, g.2556.peg.2252, g.2556.peg.2326